# Fatty acid metabolism - Amycolatopsis sp. EV170708-02-1
KEGG pathway amye01212
Organism: Amycolatopsis sp. EV170708-02-1 (Prokaryotes > Bacteria > Actinomycetota > Amycolatopsis)
Projected from a reference pathway through KEGG orthologs, so not all of it need apply to this organism.
Class: Pathway map

[beta-Oxidation (module M00087, complete in this genome)]
Step 1: Palmitoyl-CoA => trans-Hexadec-2-enoyl-CoA. Palmitoyl-CoA + FAD <=> trans-Hexadec-2-enoyl-CoA + FADH2 (R01279, EC 1.3.3.6, 1.3.8.7, 1.3.8.8). Catalysed by acyl-CoA oxidase: MJQ72_15105; acyl-CoA dehydrogenase: MJQ72_02290, MJQ72_02415, MJQ72_13780, MJQ72_32855; long-chain-acyl-CoA dehydrogenase: MJQ72_04640.
Step 2: trans-Hexadec-2-enoyl-CoA <=> (S)-3-Hydroxyhexadecanoyl-CoA. (S)-3-Hydroxyhexadecanoyl-CoA <=> trans-Hexadec-2-enoyl-CoA + H2O (R04738, EC 4.2.1.17). Catalysed by enoyl-CoA hydratase: MJQ72_17900, MJQ72_38860; 3-hydroxyacyl-CoA dehydrogenase / enoyl-CoA hydratase / 3-hydroxybutyryl-CoA epimerase: MJQ72_16005.
Step 3: (S)-3-Hydroxyhexadecanoyl-CoA <=> 3-Oxopalmitoyl-CoA. (S)-3-Hydroxyhexadecanoyl-CoA + NAD+ <=> 3-Oxopalmitoyl-CoA + NADH + H+ (R04737, EC 1.1.1.35). Catalysed by 3-hydroxyacyl-CoA dehydrogenase / enoyl-CoA hydratase / 3-hydroxybutyryl-CoA epimerase: MJQ72_16005.
Step 4: 3-Oxopalmitoyl-CoA <=> Tetradecanoyl-CoA + Acetyl-CoA. Tetradecanoyl-CoA + Acetyl-CoA <=> CoA + 3-Oxopalmitoyl-CoA (R03991, EC 2.3.1.16). Catalysed by acetyl-CoA acyltransferase: MJQ72_03690, MJQ72_04150, MJQ72_04285, MJQ72_08940, MJQ72_16585, MJQ72_34960.
Step 5: Tetradecanoyl-CoA => trans-Tetradec-2-enoyl-CoA. Tetradecanoyl-CoA + FAD <=> trans-Tetradec-2-enoyl-CoA + FADH2 (R03990, EC 1.3.3.6, 1.3.8.7, 1.3.8.8). Catalysed by acyl-CoA oxidase: MJQ72_15105; acyl-CoA dehydrogenase: MJQ72_02290, MJQ72_02415, MJQ72_13780, MJQ72_32855; long-chain-acyl-CoA dehydrogenase: MJQ72_04640.
Step 6: trans-Tetradec-2-enoyl-CoA <=> (S)-3-Hydroxytetradecanoyl-CoA. (S)-3-Hydroxytetradecanoyl-CoA <=> trans-Tetradec-2-enoyl-CoA + H2O (R04740, EC 4.2.1.17). Catalysed by enoyl-CoA hydratase: MJQ72_17900, MJQ72_38860; 3-hydroxyacyl-CoA dehydrogenase / enoyl-CoA hydratase / 3-hydroxybutyryl-CoA epimerase: MJQ72_16005.
Step 7: (S)-3-Hydroxytetradecanoyl-CoA <=> 3-Oxotetradecanoyl-CoA. (S)-3-Hydroxytetradecanoyl-CoA + NAD+ <=> 3-Oxotetradecanoyl-CoA + NADH (R04739, EC 1.1.1.35). Catalysed by 3-hydroxyacyl-CoA dehydrogenase / enoyl-CoA hydratase / 3-hydroxybutyryl-CoA epimerase: MJQ72_16005.
Step 8: 3-Oxotetradecanoyl-CoA <=> Lauroyl-CoA + Acetyl-CoA. Lauroyl-CoA + Acetyl-CoA <=> CoA + 3-Oxotetradecanoyl-CoA (R03858, EC 2.3.1.16). Catalysed by acetyl-CoA acyltransferase: MJQ72_03690, MJQ72_04150, MJQ72_04285, MJQ72_08940, MJQ72_16585, MJQ72_34960.
Step 9: Lauroyl-CoA => 2-trans-Dodecenoyl-CoA. Lauroyl-CoA + FAD <=> 2-trans-Dodecenoyl-CoA + FADH2 (R03857, EC 1.3.3.6, 1.3.8.7, 1.3.8.8). Catalysed by acyl-CoA oxidase: MJQ72_15105; acyl-CoA dehydrogenase: MJQ72_02290, MJQ72_02415, MJQ72_13780, MJQ72_32855; long-chain-acyl-CoA dehydrogenase: MJQ72_04640.
Step 10: 2-trans-Dodecenoyl-CoA <=> (S)-3-Hydroxydodecanoyl-CoA. (S)-3-Hydroxydodecanoyl-CoA <=> 2-trans-Dodecenoyl-CoA + H2O (R04170, EC 4.2.1.17). Catalysed by enoyl-CoA hydratase: MJQ72_17900, MJQ72_38860; 3-hydroxyacyl-CoA dehydrogenase / enoyl-CoA hydratase / 3-hydroxybutyryl-CoA epimerase: MJQ72_16005.
Step 11: (S)-3-Hydroxydodecanoyl-CoA <=> 3-Oxododecanoyl-CoA. (S)-3-Hydroxydodecanoyl-CoA + NAD+ <=> 3-Oxododecanoyl-CoA + NADH + H+ (R04741, EC 1.1.1.35). Catalysed by 3-hydroxyacyl-CoA dehydrogenase / enoyl-CoA hydratase / 3-hydroxybutyryl-CoA epimerase: MJQ72_16005.
Step 12: 3-Oxododecanoyl-CoA <=> Decanoyl-CoA + Acetyl-CoA. Decanoyl-CoA + Acetyl-CoA <=> CoA + 3-Oxododecanoyl-CoA (R04742, EC 2.3.1.16). Catalysed by acetyl-CoA acyltransferase: MJQ72_03690, MJQ72_04150, MJQ72_04285, MJQ72_08940, MJQ72_16585, MJQ72_34960.
Step 13: Decanoyl-CoA => trans-Dec-2-enoyl-CoA. Decanoyl-CoA + FAD <=> trans-Dec-2-enoyl-CoA + FADH2 (R04754, EC 1.3.3.6, 1.3.8.7, 1.3.8.8). Catalysed by acyl-CoA oxidase: MJQ72_15105; acyl-CoA dehydrogenase: MJQ72_02290, MJQ72_02415, MJQ72_13780, MJQ72_32855; long-chain-acyl-CoA dehydrogenase: MJQ72_04640.
Step 14: trans-Dec-2-enoyl-CoA <=> (S)-Hydroxydecanoyl-CoA. (S)-Hydroxydecanoyl-CoA <=> trans-Dec-2-enoyl-CoA + H2O (R04744, EC 4.2.1.17). Catalysed by enoyl-CoA hydratase: MJQ72_17900, MJQ72_38860; 3-hydroxyacyl-CoA dehydrogenase / enoyl-CoA hydratase / 3-hydroxybutyryl-CoA epimerase: MJQ72_16005.
Step 15: (S)-Hydroxydecanoyl-CoA <=> 3-Oxodecanoyl-CoA. Reaction R04743. No gene is listed for this step.
Step 16: 3-Oxodecanoyl-CoA <=> Octanoyl-CoA + Acetyl-CoA. Octanoyl-CoA + Acetyl-CoA <=> CoA + 3-Oxodecanoyl-CoA (R03778, EC 2.3.1.16). Catalysed by acetyl-CoA acyltransferase: MJQ72_03690, MJQ72_04150, MJQ72_04285, MJQ72_08940, MJQ72_16585, MJQ72_34960.
Step 17: Octanoyl-CoA => trans-Oct-2-enoyl-CoA. Octanoyl-CoA + FAD <=> trans-Oct-2-enoyl-CoA + FADH2 (R03777, EC 1.3.3.6, 1.3.8.7, 1.3.8.8). Catalysed by acyl-CoA oxidase: MJQ72_15105; acyl-CoA dehydrogenase: MJQ72_02290, MJQ72_02415, MJQ72_13780, MJQ72_32855; long-chain-acyl-CoA dehydrogenase: MJQ72_04640.
Step 18: trans-Oct-2-enoyl-CoA <=> (S)-3-Hydroxyoctanoyl-CoA. (S)-3-Hydroxyoctanoyl-CoA <=> trans-Oct-2-enoyl-CoA + H2O (R04746, EC 4.2.1.17). Catalysed by enoyl-CoA hydratase: MJQ72_17900, MJQ72_38860; 3-hydroxyacyl-CoA dehydrogenase / enoyl-CoA hydratase / 3-hydroxybutyryl-CoA epimerase: MJQ72_16005.
Step 19: (S)-3-Hydroxyoctanoyl-CoA <=> 3-Oxooctanoyl-CoA. (S)-3-Hydroxyoctanoyl-CoA + NAD+ <=> 3-Oxooctanoyl-CoA + NADH + H+ (R04745, EC 1.1.1.35). Catalysed by 3-hydroxyacyl-CoA dehydrogenase / enoyl-CoA hydratase / 3-hydroxybutyryl-CoA epimerase: MJQ72_16005.
Step 20: 3-Oxooctanoyl-CoA <=> Hexanoyl-CoA + Acetyl-CoA. Hexanoyl-CoA + Acetyl-CoA <=> CoA + 3-Oxooctanoyl-CoA (R04747, EC 2.3.1.16). Catalysed by acetyl-CoA acyltransferase: MJQ72_03690, MJQ72_04150, MJQ72_04285, MJQ72_08940, MJQ72_16585, MJQ72_34960.
Step 21: Hexanoyl-CoA => trans-Hex-2-enoyl-CoA. Hexanoyl-CoA + FAD <=> trans-Hex-2-enoyl-CoA + FADH2 (R04751, EC 1.3.3.6, 1.3.8.1, 1.3.8.7, 1.3.8.8). Catalysed by acyl-CoA oxidase: MJQ72_15105; butyryl-CoA dehydrogenase: MJQ72_14855; acyl-CoA dehydrogenase: MJQ72_02290, MJQ72_02415, MJQ72_13780, MJQ72_32855; long-chain-acyl-CoA dehydrogenase: MJQ72_04640.
Step 22: trans-Hex-2-enoyl-CoA <=> (S)-Hydroxyhexanoyl-CoA. (S)-Hydroxyhexanoyl-CoA <=> trans-Hex-2-enoyl-CoA + H2O (R04749, EC 4.2.1.17). Catalysed by enoyl-CoA hydratase: MJQ72_17900, MJQ72_38860; 3-hydroxyacyl-CoA dehydrogenase / enoyl-CoA hydratase / 3-hydroxybutyryl-CoA epimerase: MJQ72_16005.
Step 23: (S)-Hydroxyhexanoyl-CoA <=> 3-Oxohexanoyl-CoA. (S)-Hydroxyhexanoyl-CoA + NAD+ <=> 3-Oxohexanoyl-CoA + NADH + H+ (R04748, EC 1.1.1.35). Catalysed by 3-hydroxyacyl-CoA dehydrogenase / enoyl-CoA hydratase / 3-hydroxybutyryl-CoA epimerase: MJQ72_16005.
Step 24: 3-Oxohexanoyl-CoA <=> Butanoyl-CoA + Acetyl-CoA. Acetyl-CoA + Butanoyl-CoA <=> CoA + 3-Oxohexanoyl-CoA (R01177, EC 2.3.1.16, 2.3.1.9). Catalysed by acetyl-CoA C-acetyltransferase: MJQ72_04130, MJQ72_14970, MJQ72_16000, MJQ72_17745, MJQ72_42620; acetyl-CoA acyltransferase: MJQ72_03690, MJQ72_04150, MJQ72_04285, MJQ72_08940, MJQ72_16585, MJQ72_34960.
Step 25: Butanoyl-CoA <=> Crotonoyl-CoA. Butanoyl-CoA + FAD <=> FADH2 + Crotonoyl-CoA (R01175, EC 1.3.3.6, 1.3.8.1, 1.3.8.7). Catalysed by acyl-CoA oxidase: MJQ72_15105; butyryl-CoA dehydrogenase: MJQ72_14855; acyl-CoA dehydrogenase: MJQ72_02290, MJQ72_02415, MJQ72_13780, MJQ72_32855.
Step 26: Crotonoyl-CoA <=> (S)-3-Hydroxybutanoyl-CoA. (S)-3-Hydroxybutanoyl-CoA <=> Crotonoyl-CoA + H2O (R03026, EC 4.2.1.17). Catalysed by enoyl-CoA hydratase: MJQ72_17900, MJQ72_38860; 3-hydroxyacyl-CoA dehydrogenase / enoyl-CoA hydratase / 3-hydroxybutyryl-CoA epimerase: MJQ72_16005.
Step 27: (S)-3-Hydroxybutanoyl-CoA <=> Acetoacetyl-CoA. (S)-3-Hydroxybutanoyl-CoA + NAD+ <=> Acetoacetyl-CoA + NADH + H+ (R01975, EC 1.1.1.35). Catalysed by 3-hydroxyacyl-CoA dehydrogenase / enoyl-CoA hydratase / 3-hydroxybutyryl-CoA epimerase: MJQ72_16005.
Step 28: Acetoacetyl-CoA <=> Acetyl-CoA. 2 Acetyl-CoA <=> CoA + Acetoacetyl-CoA (R00238, EC 2.3.1.16, 2.3.1.9). Catalysed by acetyl-CoA C-acetyltransferase: MJQ72_04130, MJQ72_14970, MJQ72_16000, MJQ72_17745, MJQ72_42620; acetyl-CoA acyltransferase: MJQ72_03690, MJQ72_04150, MJQ72_04285, MJQ72_08940, MJQ72_16585, MJQ72_34960.

[Fatty acid biosynthesis, initiation (module M00082, partly present)]
Step 1: Acetyl-CoA => Malonyl-CoA. ATP + Acetyl-CoA + HCO3- <=> ADP + Orthophosphate + Malonyl-CoA (R00742, EC 6.4.1.2). Catalysed by acetyl-CoA carboxylase, biotin carboxylase subunit: MJQ72_19130; acetyl-CoA carboxylase biotin carboxyl carrier protein: MJQ72_19135; acetyl-CoA/propionyl-CoA/long-chain acyl-CoA carboxylase, biotin carboxylase, biotin carboxyl carrier protein: MJQ72_36885.
Step 2: Malonyl-CoA => Malonyl-[acyl-carrier protein]. Malonyl-CoA + Acyl-carrier protein <=> CoA + Malonyl-[acyl-carrier protein] (R01626, EC 2.3.1.39). Catalysed by [acyl-carrier-protein] S-malonyltransferase: MJQ72_25475, MJQ72_28305.
Step 3: From the substrate of step 1: Acetyl-CoA => Acetyl-[acyl-carrier protein]. Reaction R01624. No gene is listed for this step.
Step 4: Acetyl-[acyl-carrier protein] + Malonyl-[acyl-carrier protein] => Acetoacetyl-[acp]. Acetyl-[acyl-carrier protein] + Malonyl-[acyl-carrier protein] <=> Acetoacetyl-[acp] + CO2 + Acyl-carrier protein (R04355, EC 2.3.1.179). Catalysed by 3-oxoacyl-[acyl-carrier-protein] synthase II: MJQ72_16615, MJQ72_16630, MJQ72_28320, MJQ72_34830.
* Alternative to steps 3-4: Acetyl-CoA + Malonyl-[acyl-carrier protein] => Acetoacetyl-[acp]. Acetyl-CoA + Malonyl-[acyl-carrier protein] <=> Acetoacetyl-[acp] + CoA + CO2 (R10707, EC 2.3.1.180). Catalysed by 3-oxoacyl-[acyl-carrier-protein] synthase III: MJQ72_00245, MJQ72_18870, MJQ72_19240, MJQ72_19465, MJQ72_20240, MJQ72_28310.

[Further reactions]
* Acetoacetyl-[acp] => (3R)-3-Hydroxybutanoyl-[acyl-carrier protein]. (3R)-3-Hydroxybutanoyl-[acyl-carrier protein] + NADP+ <=> Acetoacetyl-[acp] + NADPH + H+ (R04533, EC 1.1.1.100). Catalysed by 3-oxoacyl-[acyl-carrier protein] reductase: fabG (MJQ72_02275), MJQ72_04295, MJQ72_07015, MJQ72_07335, MJQ72_09420, fabG (MJQ72_16595), MJQ72_31180, MJQ72_34285, MJQ72_40225, MJQ72_40705, MJQ72_42065, MJQ72_42625.
* (3R)-3-Hydroxybutanoyl-[acyl-carrier protein] => But-2-enoyl-[acyl-carrier protein]. (3R)-3-Hydroxybutanoyl-[acyl-carrier protein] <=> But-2-enoyl-[acyl-carrier protein] + H2O (R04428, EC 4.2.1.59). Catalysed by 3-hydroxyacyl-[acyl-carrier-protein] dehydratase: MJQ72_16600, MJQ72_16605.
* Butyryl-[acp] + Malonyl-[acyl-carrier protein] => 3-Oxohexanoyl-[acp]. Butyryl-[acp] + Malonyl-[acyl-carrier protein] <=> 3-Oxohexanoyl-[acp] + CO2 + Acyl-carrier protein (R04952, EC 2.3.1.179). Catalysed by 3-oxoacyl-[acyl-carrier-protein] synthase II: MJQ72_16615, MJQ72_16630, MJQ72_28320, MJQ72_34830.
* 3-Oxohexanoyl-[acp] => (3R)-3-Hydroxyhexanoyl-[acyl-carrier protein]. (3R)-3-Hydroxyhexanoyl-[acyl-carrier protein] + NADP+ <=> 3-Oxohexanoyl-[acp] + NADPH + H+ (R04953, EC 1.1.1.100). Catalysed by 3-oxoacyl-[acyl-carrier protein] reductase: fabG, MJQ72_04295, MJQ72_07015, MJQ72_07335, MJQ72_09420, MJQ72_31180, MJQ72_34285, MJQ72_40225, MJQ72_40705, MJQ72_42065, MJQ72_42625.
* (3R)-3-Hydroxyhexanoyl-[acyl-carrier protein] => trans-Hex-2-enoyl-[acp]. (3R)-3-Hydroxyhexanoyl-[acyl-carrier protein] <=> trans-Hex-2-enoyl-[acp] + H2O (R04954, EC 4.2.1.59). Catalysed by 3-hydroxyacyl-[acyl-carrier-protein] dehydratase: MJQ72_16600, MJQ72_16605.
* Hexanoyl-[acp] + Malonyl-[acyl-carrier protein] => 3-Oxooctanoyl-[acp]. Hexanoyl-[acp] + Malonyl-[acyl-carrier protein] <=> 3-Oxooctanoyl-[acp] + CO2 + Acyl-carrier protein (R04957, EC 2.3.1.179). Catalysed by 3-oxoacyl-[acyl-carrier-protein] synthase II: MJQ72_16615, MJQ72_16630, MJQ72_28320, MJQ72_34830.
* 3-Oxooctanoyl-[acp] => (3R)-3-Hydroxyoctanoyl-[acyl-carrier protein]. (3R)-3-Hydroxyoctanoyl-[acyl-carrier protein] + NADP+ <=> 3-Oxooctanoyl-[acp] + NADPH + H+ (R04536, EC 1.1.1.100). Catalysed by 3-oxoacyl-[acyl-carrier protein] reductase: fabG, MJQ72_04295, MJQ72_07015, MJQ72_07335, MJQ72_09420, MJQ72_31180, MJQ72_34285, MJQ72_40225, MJQ72_40705, MJQ72_42065, MJQ72_42625.
* (3R)-3-Hydroxyoctanoyl-[acyl-carrier protein] => trans-Oct-2-enoyl-[acp]. (3R)-3-Hydroxyoctanoyl-[acyl-carrier protein] <=> trans-Oct-2-enoyl-[acp] + H2O (R04537, EC 4.2.1.59). Catalysed by 3-hydroxyacyl-[acyl-carrier-protein] dehydratase: MJQ72_16600, MJQ72_16605.
* Octanoyl-[acp] + Malonyl-[acyl-carrier protein] => 3-Oxodecanoyl-[acp]. Octanoyl-[acp] + Malonyl-[acyl-carrier protein] <=> 3-Oxodecanoyl-[acp] + CO2 + Acyl-carrier protein (R04960, EC 2.3.1.179). Catalysed by 3-oxoacyl-[acyl-carrier-protein] synthase II: MJQ72_16615, MJQ72_16630, MJQ72_28320, MJQ72_34830.
* 3-Oxodecanoyl-[acp] => (3R)-3-Hydroxydecanoyl-[acyl-carrier protein]. (3R)-3-Hydroxydecanoyl-[acyl-carrier protein] + NADP+ <=> 3-Oxodecanoyl-[acp] + NADPH (R04534, EC 1.1.1.100). Catalysed by 3-oxoacyl-[acyl-carrier protein] reductase: fabG, MJQ72_04295, MJQ72_07015, MJQ72_07335, MJQ72_09420, MJQ72_31180, MJQ72_34285, MJQ72_40225, MJQ72_40705, MJQ72_42065, MJQ72_42625.
* (3R)-3-Hydroxydecanoyl-[acyl-carrier protein] => trans-Dec-2-enoyl-[acp]. (3R)-3-Hydroxydecanoyl-[acyl-carrier protein] <=> trans-Dec-2-enoyl-[acp] + H2O (R04535, EC 4.2.1.59). Catalysed by 3-hydroxyacyl-[acyl-carrier-protein] dehydratase: MJQ72_16600, MJQ72_16605.
* Decanoyl-[acp] + Malonyl-[acyl-carrier protein] => 3-Oxododecanoyl-[acp]. Decanoyl-[acp] + Malonyl-[acyl-carrier protein] <=> 3-Oxododecanoyl-[acp] + CO2 + Acyl-carrier protein (R04963, EC 2.3.1.179). Catalysed by 3-oxoacyl-[acyl-carrier-protein] synthase II: MJQ72_16615, MJQ72_16630, MJQ72_28320, MJQ72_34830.
* 3-Oxododecanoyl-[acp] => (3R)-3-Hydroxydodecanoyl-[acyl-carrier protein]. (3R)-3-Hydroxydodecanoyl-[acyl-carrier protein] + NADP+ <=> 3-Oxododecanoyl-[acp] + NADPH + H+ (R04964, EC 1.1.1.100). Catalysed by 3-oxoacyl-[acyl-carrier protein] reductase: fabG, MJQ72_04295, MJQ72_07015, MJQ72_07335, MJQ72_09420, MJQ72_31180, MJQ72_34285, MJQ72_40225, MJQ72_40705, MJQ72_42065, MJQ72_42625.
* (3R)-3-Hydroxydodecanoyl-[acyl-carrier protein] => trans-Dodec-2-enoyl-[acp]. (3R)-3-Hydroxydodecanoyl-[acyl-carrier protein] <=> trans-Dodec-2-enoyl-[acp] + H2O (R04965, EC 4.2.1.59). Catalysed by 3-hydroxyacyl-[acyl-carrier-protein] dehydratase: MJQ72_16600, MJQ72_16605.
* Dodecanoyl-[acyl-carrier protein] + Malonyl-[acyl-carrier protein] => 3-Oxotetradecanoyl-[acp]. Dodecanoyl-[acyl-carrier protein] + Malonyl-[acyl-carrier protein] <=> 3-Oxotetradecanoyl-[acp] + CO2 + Acyl-carrier protein (R04726, EC 2.3.1.179). Catalysed by 3-oxoacyl-[acyl-carrier-protein] synthase II: MJQ72_16615, MJQ72_16630, MJQ72_28320, MJQ72_34830.
* 3-Oxotetradecanoyl-[acp] => (3R)-3-Hydroxytetradecanoyl-[acyl-carrier protein]. (3R)-3-Hydroxytetradecanoyl-[acyl-carrier protein] + NADP+ <=> 3-Oxotetradecanoyl-[acp] + NADPH + H+ (R04566, EC 1.1.1.100). Catalysed by 3-oxoacyl-[acyl-carrier protein] reductase: fabG, MJQ72_04295, MJQ72_07015, MJQ72_07335, MJQ72_09420, MJQ72_31180, MJQ72_34285, MJQ72_40225, MJQ72_40705, MJQ72_42065, MJQ72_42625.
* (3R)-3-Hydroxytetradecanoyl-[acyl-carrier protein] => trans-Tetradec-2-enoyl-[acp]. (3R)-3-Hydroxytetradecanoyl-[acyl-carrier protein] <=> trans-Tetradec-2-enoyl-[acp] + H2O (R04568, EC 4.2.1.59). Catalysed by 3-hydroxyacyl-[acyl-carrier-protein] dehydratase: MJQ72_16600, MJQ72_16605.
* Tetradecanoyl-[acp] + Malonyl-[acyl-carrier protein] => 3-Oxohexadecanoyl-[acp]. Tetradecanoyl-[acp] + Malonyl-[acyl-carrier protein] <=> 3-Oxohexadecanoyl-[acp] + CO2 + Acyl-carrier protein (R04968, EC 2.3.1.179). Catalysed by 3-oxoacyl-[acyl-carrier-protein] synthase II: MJQ72_16615, MJQ72_16630, MJQ72_28320, MJQ72_34830.
* 3-Oxohexadecanoyl-[acp] => (3R)-3-Hydroxypalmitoyl-[acyl-carrier protein]. (3R)-3-Hydroxypalmitoyl-[acyl-carrier protein] + NADP+ <=> 3-Oxohexadecanoyl-[acp] + NADPH + H+ (R04543, EC 1.1.1.100). Catalysed by 3-oxoacyl-[acyl-carrier protein] reductase: fabG, MJQ72_04295, MJQ72_07015, MJQ72_07335, MJQ72_09420, MJQ72_31180, MJQ72_34285, MJQ72_40225, MJQ72_40705, MJQ72_42065, MJQ72_42625.
* (3R)-3-Hydroxypalmitoyl-[acyl-carrier protein] => trans-Hexadec-2-enoyl-[acp]. (3R)-3-Hydroxypalmitoyl-[acyl-carrier protein] <=> trans-Hexadec-2-enoyl-[acp] + H2O (R04544, EC 4.2.1.59). Catalysed by 3-hydroxyacyl-[acyl-carrier-protein] dehydratase: MJQ72_16600, MJQ72_16605.
* (6Z,9Z,12Z,15Z,18Z,21Z)-Tetracosahexaenoyl-CoA => (2E,6Z,9Z,12Z,15Z,18Z,21Z)-Tetracosaheptaenoyl-CoA. (6Z,9Z,12Z,15Z,18Z,21Z)-Tetracosahexaenoyl-CoA + Oxygen <=> (2E,6Z,9Z,12Z,15Z,18Z,21Z)-Tetracosaheptaenoyl-CoA + Hydrogen peroxide (R07934, EC 1.3.3.6). Catalysed by acyl-CoA oxidase: MJQ72_15105.
* (6Z,9Z,12Z,15Z,18Z)-Tetracosapentaenoyl-CoA => (2E,6Z,9Z,12Z,15Z,18Z)-Tetracosahexaenoyl-CoA. (6Z,9Z,12Z,15Z,18Z)-Tetracosapentaenoyl-CoA + Oxygen <=> (2E,6Z,9Z,12Z,15Z,18Z)-Tetracosahexaenoyl-CoA + Hydrogen peroxide (R07950, EC 1.3.3.6). Catalysed by acyl-CoA oxidase: MJQ72_15105.
* Hexadecanoic acid => Palmitoyl-CoA. ATP + Hexadecanoic acid + CoA <=> AMP + Palmitoyl-CoA + Diphosphate (R01280, EC 6.2.1.3). Catalysed by long-chain-fatty-acid---CoA ligase: MJQ72_02320, MJQ72_04115, MJQ72_04795, MJQ72_18755, MJQ72_25470, MJQ72_25510, MJQ72_26235, MJQ72_28240, MJQ72_36615, MJQ72_39265.
* Hexadecanoyl-[acp] => 3-Oxostearoyl-[acp]. Hexadecanoyl-[acp] + Malonyl-[acyl-carrier protein] <=> 3-Oxostearoyl-[acp] + Acyl-carrier protein + CO2 (R07762, EC 2.3.1.179). Catalysed by 3-oxoacyl-[acyl-carrier-protein] synthase II: MJQ72_16615, MJQ72_16630, MJQ72_28320, MJQ72_34830.
* 3-Oxostearoyl-[acp] => (3R)-3-Hydroxyoctadecanoyl-[acyl-carrier protein]. 3-Oxostearoyl-[acp] + NADPH + H+ <=> (3R)-3-Hydroxyoctadecanoyl-[acyl-carrier protein] + NADP+ (R07763, EC 1.1.1.100). Catalysed by 3-oxoacyl-[acyl-carrier protein] reductase: fabG, MJQ72_04295, MJQ72_07015, MJQ72_07335, MJQ72_09420, MJQ72_31180, MJQ72_34285, MJQ72_40225, MJQ72_40705, MJQ72_42065, MJQ72_42625.
* (3R)-3-Hydroxyoctadecanoyl-[acyl-carrier protein] => (2E)-Octadecenoyl-[acp]. (3R)-3-Hydroxyoctadecanoyl-[acyl-carrier protein] <=> (2E)-Octadecenoyl-[acp] + H2O (R07764, EC 2.3.1.-, 4.2.1.-). Catalysed by 3-hydroxyacyl-[acyl-carrier-protein] dehydratase: MJQ72_16600, MJQ72_16605.
* Links Octadecanoyl-[acyl-carrier protein] and Oleoyl-[acyl-carrier protein]. Octadecanoyl-[acyl-carrier protein] + 2 Reduced ferredoxin + Oxygen + 2 H+ <=> Oleoyl-[acyl-carrier protein] + 2 Oxidized ferredoxin + 2 H2O (R03370, EC 1.14.19.2). Catalysed by acyl-[acyl-carrier protein] desaturase: MJQ72_32870.
* Links Stearoyl-CoA and Oleoyl-CoA. Stearoyl-CoA + 2 Ferrocytochrome b5 + Oxygen + 2 H+ <=> Oleoyl-CoA + 2 Ferricytochrome b5 + 2 H2O (R02222, EC 1.14.19.1). Catalysed by stearoyl-CoA desaturase (Delta-9 desaturase): MJQ72_02705, MJQ72_14590, MJQ72_17965.
* Links Stearoyl-CoA and Oleoyl-CoA. Stearoyl-CoA + NADPH + H+ + Oxygen <=> Oleoyl-CoA + NADP+ + 2 H2O (R12048, EC 1.14.19.-). Catalysed by NADPH-dependent stearoyl-CoA 9-desaturase: MJQ72_28405; stearoyl-CoA 9-desaturase NADPH oxidoreductase: MJQ72_28400.

[Modules complete in this genome]
* beta-Oxidation, acyl-CoA synthesis (M00086)
* beta-Oxidation (M00087)
